Lactobacillus brevis strain SF15B (Tjmoutinho/Lactobacillus): Glycolysis / Gluconeogenesis
Organism: Levilactobacillus brevis
22 reactions and 31 genes.
The model file names no subsystems; reactions are grouped by the subsystem or pathway that their identifiers have in BiGG, VMH, KEGG or MetaCyc, so a group may be only a fragment of its pathway.

reaction | equation | compartment | EC | gene rule | PMID
ITP:oxaloacetate carboxy-lyase (adding ITP; phosphoenolpyruvate-forming) | Oxaloacetate + ITP <=> CO2 + Phosphoenolpyruvate + IDP | cytosol | 4.1.1.32 | 1580_._168_._peg_._1052 | -
ATP:pyruvate 2-O-phosphotransferase | ATP + Pyruvate <=> ADP + Phosphoenolpyruvate + H+ | cytosol | 2.7.1.40 | 1580_._168_._peg_._2359 | -
2-phospho-D-glycerate hydro-lyase (phosphoenolpyruvate-forming) | 2-Phospho-D-glycerate <=> H2O + Phosphoenolpyruvate | cytosol | 4.2.1.11 | 1580_._168_._peg_._51 | -
Salicin 6-phosphate glucohydrolase | H2O + Salicin-6P => beta-D-Glucose 6-phosphate + Saligenin | cytosol | 3.2.1.86 | 1580_._168_._peg_._277 or 1580_._168_._peg_._277 | -
beta-D-Glucose 6-phosphate ketol-isomerase | beta-D-Glucose 6-phosphate <=> D-fructose-6-phosphate | cytosol | 5.3.1.9 | 1580_._168_._peg_._1674 | -
ATP:beta-D-glucose 6-phosphotransferase | ATP + beta-D-Glucose <=> ADP + H+ + beta-D-Glucose 6-phosphate | cytosol | 2.7.1.1, 2.7.1.2 | 1580_._168_._peg_._2046 | -
alpha-D-Glucose 6-phosphate ketol-isomerase | D-glucose-6-phosphate <=> beta-D-Glucose 6-phosphate | cytosol | 5.1.3.15, 5.3.1.9 | 1580_._168_._peg_._1674 | -
D-Glyceraldehyde-3-phosphate:NAD+ oxidoreductase(phosphorylating) | NAD + Phosphate + Glyceraldehyde3-phosphate <=> NADH + H+ + 1,3-Bisphospho-D-glycerate | cytosol | 1.2.1.12, 1.2.1.59 | 1580_._168_._peg_._54 | -
ATP:3-phospho-D-glycerate 1-phosphotransferase | ATP + 3-Phosphoglycerate <=> ADP + 1,3-Bisphospho-D-glycerate | cytosol | 2.7.2.3 | 1580_._168_._peg_._53 | -
GTP:oxaloacetate carboxy-lyase (adding GTP;phosphoenolpyruvate-forming) | Oxaloacetate + GTP => CO2 + GDP + Phosphoenolpyruvate | cytosol | 4.1.1.32 | 1580_._168_._peg_._1052 | -
(S)-Lactate:NAD+ oxidoreductase | NAD + L-Lactate <=> NADH + Pyruvate + H+ | cytosol | 1.1.1.27 | (1580_._168_._peg_._1364 or 1580_._168_._peg_._2144) or (1580_._168_._peg_._1364 or 1580_._168_._peg_._2144) | -
pyruvate:thiamin diphosphate acetaldehydetransferase (decarboxylating) | Pyruvate + TPP + H+ => CO2 + 2-Hydroxyethyl-ThPP | cytosol | 1.2.4.1, 2.2.1.6, 4.1.1.1 | 1580_._168_._peg_._696 or (1580_._168_._peg_._2147 and 1580_._168_._peg_._2148) | -
2-(alpha-Hydroxyethyl)thiamine diphosphate:lipoamide | Lipoamide + 2-Hydroxyethyl-ThPP <=> TPP + S-Acetyldihydrolipoamide | cytosol | 1.2.4.1 | 1580_._168_._peg_._2147 and 1580_._168_._peg_._2148 | -
acetyl-CoA:enzyme N6-(dihydrolipoyl)lysine S-acetyltransferase | Acetyl-CoA + Dihydrolipoamide <=> CoA + S-Acetyldihydrolipoamide | cytosol | 2.3.1.12 | 1580_._168_._peg_._2146 | -
D-glyceraldehyde-3-phosphate aldose-ketose-isomerase | Glyceraldehyde3-phosphate <=> Glycerone-phosphate | cytosol | 5.3.1.1 | 1580_._168_._peg_._52 | -
D-Glucose-1-phosphate:D-glucose-1-phosphate 6-phosphotransferase | 2 H+ + 2 Glucose-1-phosphate <=> D-Glucose + alpha-D-glucose-1,6-biphosphate | cytosol | 2.7.1.41 | 1580_._168_._peg_._301 or 1580_._168_._peg_._713 or 1580_._168_._peg_._73 | -
D-glucose 1-epimerase | D-Glucose <=> beta-D-Glucose | cytosol | 5.1.3.3 | 1580_._168_._peg_._1032 or 1580_._168_._peg_._109 | -
Arbutin 6-phosphate glucohydrolase | H2O + Arbutin-6P => Quinol + beta-D-Glucose 6-phosphate | cytosol | 3.2.1.86 | 1580_._168_._peg_._277 or 1580_._168_._peg_._277 | -
2-Phospho-D-glycerate 2,3-phosphomutase | 2-Phospho-D-glycerate <=> 3-Phosphoglycerate | cytosol | 5.4.2.1, 5.4.2.11, 5.4.2.12 | 1580_._168_._peg_._1719 or 1580_._168_._peg_._1826 | -
Ethanol:NAD+ oxidoreductase | NAD + Ethanol <=> NADH + H+ + Acetaldehyde | cytosol | 1.1.1.1, 1.1.1.71 | (1580_._168_._peg_._1206 or 1580_._168_._peg_._1508 or 1580_._168_._peg_._2024 or 1580_._168_._peg_._2254 or 1580_._168_._peg_._445) or (1580_._168_._peg_._1206 or 1580_._168_._peg_._1508 or 1580_._168_._peg_._2024 or 1580_._168_._peg_._2254 or 1580_._168_._peg_._445) | -
Acetaldehyde:NAD+ oxidoreductase | H2O + NAD + Acetaldehyde => NADH + Acetate + 2 H+ | cytosol | 1.2.1.3, 1.2.1.5 | 1580_._168_._peg_._466 | -
alpha-D-Glucose 1-phosphate 1,6-phosphomutase | Glucose-1-phosphate <=> D-glucose-6-phosphate | cytosol | 5.4.2.2, 5.4.2.5 | 1580_._168_._peg_._1031 or (1580_._168_._peg_._1125 or 1580_._168_._peg_._672) | -

Genes: 1580_._168_._peg_._2147, 1580_._168_._peg_._2148, 1580_._168_._peg_._1052, 1580_._168_._peg_._2359, 1580_._168_._peg_._277, 1580_._168_._peg_._54, 1580_._168_._peg_._466, 1580_._168_._peg_._1674, 1580_._168_._peg_._1364, 1580_._168_._peg_._2144, 1580_._168_._peg_._52, 1580_._168_._peg_._2146, 1580_._168_._peg_._2046, 1580_._168_._peg_._301, 1580_._168_._peg_._713, 1580_._168_._peg_._73, 1580_._168_._peg_._53, 1580_._168_._peg_._1719, 1580_._168_._peg_._1826, 1580_._168_._peg_._1206, 1580_._168_._peg_._1508, 1580_._168_._peg_._2024, 1580_._168_._peg_._2254, 1580_._168_._peg_._445, 1580_._168_._peg_._696, 1580_._168_._peg_._51, 1580_._168_._peg_._1031, 1580_._168_._peg_._1125, 1580_._168_._peg_._672, 1580_._168_._peg_._1032, 1580_._168_._peg_._109